KBase model GCF_000007365.1: Vitamin B6 metabolism
Organism: Buchnera aphidicola str. Sg (Schizaphis graminum)
4 reactions and 3 genes.
The model file names no subsystems; reactions are grouped by the subsystem or pathway that their identifiers have in BiGG, VMH, KEGG or MetaCyc, so a group may be only a fragment of its pathway.

reaction | equation | compartment | EC | gene rule | PMID
rxn01331_c0: D-erythrose 4-phosphate:NAD+ oxidoreductase | H2O + NAD + D-Erythrose4-phosphate => NADH + 2 H+ + 4-Phosphoerythronate | cytosol | 1.2.1.72 | gap | -
rxn03446_c0: O-Phospho-4-hydroxy-L-threonine phospho-lyase (adding water) | H2O + 4-(Phosphonooxy)-threonine => Phosphate + 4-Hydroxy-L-threonine | cytosol | 4.2.3.1 | thrC | -
rxn03445_c0: O-Phospho-4-hydroxy-L-threonine:2-oxoglutarate aminotransferase | 2-Oxoglutarate + 4-(Phosphonooxy)-threonine <=> L-Glutamate + 2-Oxo-3-hydroxy-4-phosphobutanoate | cytosol | 2.6.1.52 | serC | -
rxn05144_c0: Pyridoxal 5-phosphate synthase | L-Glutamine + Glyceraldehyde3-phosphate + D-Ribulose5-phosphate => 3 H2O + Phosphate + Pyridoxal phosphate + L-Glutamate + H+ | cytosol | - | - | -